Pathway: Biosynthesis of secondary metabolites - Candidatus Woesearchaeota archaeon NC_groundwater_85_Ag_S-0.1um_31_13
KEGG pathway war01110
Organism: Candidatus Woesearchaeota archaeon NC_groundwater_85_Ag_S-0.1um_31_13 (Prokaryotes > Archaea > Woesearchaeota > unclassified Woesearchaeota)
The steps and any description are KEGG's general ones. This genome's genes are matched to them by orthology.
Only part of this genome's gene assignments is listed here.
Class: Pathway map

Reactions:
- L-Glutamate <=> L-Glutamyl-tRNA(Glu). tRNA(Glu) + L-Glutamate + ATP <=> L-Glutamyl-tRNA(Glu) + Diphosphate + AMP (R05578, EC 6.1.1.17). Catalysed by glutamyl-tRNA synthetase: gltX (HYS32_04570).
- Carbamoyl phosphate <=> L-Citrulline. Carbamoyl phosphate + L-Ornithine <=> Orthophosphate + L-Citrulline (R01398, EC 2.1.3.3). Catalysed by ornithine carbamoyltransferase: argF (HYS32_03520).
- dTDP-glucose <=> dTDP-4-oxo-6-deoxy-D-glucose. dTDP-glucose <=> dTDP-4-oxo-6-deoxy-D-glucose + H2O (R06513, EC 4.2.1.46). Catalysed by dTDP-glucose 4,6-dehydratase: HYS32_00960.
- Pyruvate <=> Acetyl-CoA. Pyruvate + CoA + NAD+ <=> Acetyl-CoA + CO2 + NADH + H+ (R00209, EC 1.2.1.104). Catalysed by pyruvate dehydrogenase E1 component subunit alpha: pdhA (HYS32_00685); pyruvate dehydrogenase E2 component (dihydrolipoyllysine-residue acetyltransferase): HYS32_00705.
- IMP <=> 1-(5'-Phosphoribosyl)-5-formamido-4-imidazolecarboxamide. IMP + H2O <=> 1-(5'-Phosphoribosyl)-5-formamido-4-imidazolecarboxamide (R01127, EC 3.5.4.10). Catalysed by phosphoribosylaminoimidazolecarboxamide formyltransferase / IMP cyclohydrolase: HYS32_04385.
- L-Asparagine <=> L-Aspartate. ATP + L-Aspartate + L-Glutamine + H2O <=> AMP + Diphosphate + L-Asparagine + L-Glutamate (R00578, EC 6.3.5.4). Catalysed by asparagine synthase (glutamine-hydrolysing): HYS32_01035.
- 5-Phosphoribosylamine <=> 5-Phospho-alpha-D-ribose 1-diphosphate. 5-Phosphoribosylamine + Diphosphate + L-Glutamate <=> L-Glutamine + 5-Phospho-alpha-D-ribose 1-diphosphate + H2O (R01072, EC 2.4.2.14). Catalysed by amidophosphoribosyltransferase: HYS32_03340.
- 1-(5'-Phosphoribosyl)-5-amino-4-imidazolecarboxamide <=> 1-(5'-Phosphoribosyl)-5-formamido-4-imidazolecarboxamide. 10-Formyltetrahydrofolate + 1-(5'-Phosphoribosyl)-5-amino-4-imidazolecarboxamide <=> Tetrahydrofolate + 1-(5'-Phosphoribosyl)-5-formamido-4-imidazolecarboxamide (R04560, EC 2.1.2.3). Catalysed by phosphoribosylaminoimidazolecarboxamide formyltransferase / IMP cyclohydrolase: HYS32_04385.
